Pathway: Fatty acid metabolism - Sulfurihydrogenibium azorense
KEGG pathway saf01212
Organism: Sulfurihydrogenibium azorense (Prokaryotes > Bacteria > Aquificota > Sulfurihydrogenibium)
Genes are placed on KEGG's reference pathway by orthology. The organism may not use every step.
Class: Pathway map

Fatty acid biosynthesis, elongation (module M00083, complete in this genome)
1) Acetyl-[acyl-carrier protein] + Malonyl-[acyl-carrier protein] => Acetoacetyl-[acp]. Acetyl-[acyl-carrier protein] + Malonyl-[acyl-carrier protein] <=> Acetoacetyl-[acp] + CO2 + Acyl-carrier protein (R04355, EC 2.3.1.179). Catalysed by 3-oxoacyl-[acyl-carrier-protein] synthase II: fabF (SULAZ_0056).
2) Acetoacetyl-[acp] => (3R)-3-Hydroxybutanoyl-[acyl-carrier protein]. (3R)-3-Hydroxybutanoyl-[acyl-carrier protein] + NADP+ <=> Acetoacetyl-[acp] + NADPH + H+ (R04533, EC 1.1.1.100). Catalysed by 3-oxoacyl-[acyl-carrier protein] reductase: fabG (SULAZ_0058), SULAZ_0183.
3) (3R)-3-Hydroxybutanoyl-[acyl-carrier protein] => But-2-enoyl-[acyl-carrier protein]. (3R)-3-Hydroxybutanoyl-[acyl-carrier protein] <=> But-2-enoyl-[acyl-carrier protein] + H2O (R04428, EC 4.2.1.59). Catalysed by 3-hydroxyacyl-[acyl-carrier-protein] dehydratase: fabZ (SULAZ_0931).
4) But-2-enoyl-[acyl-carrier protein] => Butyryl-[acp]. Butyryl-[acp] + NAD+ <=> But-2-enoyl-[acyl-carrier protein] + NADH + H+ (R04429, EC 1.3.1.9). Catalysed by enoyl-[acyl-carrier protein] reductase I: SULAZ_1230. Alternatively: Butyryl-[acp] + NADP+ <=> But-2-enoyl-[acyl-carrier protein] + NADPH + H+ (R04430, EC 1.3.1.10). Catalysed by enoyl-[acyl-carrier protein] reductase I: SULAZ_1230.
5) Butyryl-[acp] + Malonyl-[acyl-carrier protein] => 3-Oxohexanoyl-[acp]. Butyryl-[acp] + Malonyl-[acyl-carrier protein] <=> 3-Oxohexanoyl-[acp] + CO2 + Acyl-carrier protein (R04952, EC 2.3.1.179). Catalysed by 3-oxoacyl-[acyl-carrier-protein] synthase II: fabF.
6) 3-Oxohexanoyl-[acp] => (3R)-3-Hydroxyhexanoyl-[acyl-carrier protein]. (3R)-3-Hydroxyhexanoyl-[acyl-carrier protein] + NADP+ <=> 3-Oxohexanoyl-[acp] + NADPH + H+ (R04953, EC 1.1.1.100). Catalysed by 3-oxoacyl-[acyl-carrier protein] reductase: fabG, SULAZ_0183.
7) (3R)-3-Hydroxyhexanoyl-[acyl-carrier protein] => trans-Hex-2-enoyl-[acp]. (3R)-3-Hydroxyhexanoyl-[acyl-carrier protein] <=> trans-Hex-2-enoyl-[acp] + H2O (R04954, EC 4.2.1.59). Catalysed by 3-hydroxyacyl-[acyl-carrier-protein] dehydratase: fabZ.
8) trans-Hex-2-enoyl-[acp] => Hexanoyl-[acp]. Hexanoyl-[acp] + NAD+ <=> trans-Hex-2-enoyl-[acp] + NADH + H+ (R04955, EC 1.3.1.9). Catalysed by enoyl-[acyl-carrier protein] reductase I: SULAZ_1230. Alternatively: Hexanoyl-[acp] + NADP+ <=> trans-Hex-2-enoyl-[acp] + NADPH + H+ (R04956, EC 1.3.1.10). Catalysed by enoyl-[acyl-carrier protein] reductase I: SULAZ_1230.
9) Hexanoyl-[acp] + Malonyl-[acyl-carrier protein] => 3-Oxooctanoyl-[acp]. Hexanoyl-[acp] + Malonyl-[acyl-carrier protein] <=> 3-Oxooctanoyl-[acp] + CO2 + Acyl-carrier protein (R04957, EC 2.3.1.179). Catalysed by 3-oxoacyl-[acyl-carrier-protein] synthase II: fabF.
10) 3-Oxooctanoyl-[acp] => (3R)-3-Hydroxyoctanoyl-[acyl-carrier protein]. (3R)-3-Hydroxyoctanoyl-[acyl-carrier protein] + NADP+ <=> 3-Oxooctanoyl-[acp] + NADPH + H+ (R04536, EC 1.1.1.100). Catalysed by 3-oxoacyl-[acyl-carrier protein] reductase: fabG, SULAZ_0183.
11) (3R)-3-Hydroxyoctanoyl-[acyl-carrier protein] => trans-Oct-2-enoyl-[acp]. (3R)-3-Hydroxyoctanoyl-[acyl-carrier protein] <=> trans-Oct-2-enoyl-[acp] + H2O (R04537, EC 4.2.1.59). Catalysed by 3-hydroxyacyl-[acyl-carrier-protein] dehydratase: fabZ.
12) trans-Oct-2-enoyl-[acp] => Octanoyl-[acp]. Octanoyl-[acp] + NAD+ <=> trans-Oct-2-enoyl-[acp] + NADH + H+ (R04958, EC 1.3.1.9). Catalysed by enoyl-[acyl-carrier protein] reductase I: SULAZ_1230. Alternatively: Octanoyl-[acp] + NADP+ <=> trans-Oct-2-enoyl-[acp] + NADPH + H+ (R04959, EC 1.3.1.10). Catalysed by enoyl-[acyl-carrier protein] reductase I: SULAZ_1230.
13) Octanoyl-[acp] + Malonyl-[acyl-carrier protein] => 3-Oxodecanoyl-[acp]. Octanoyl-[acp] + Malonyl-[acyl-carrier protein] <=> 3-Oxodecanoyl-[acp] + CO2 + Acyl-carrier protein (R04960, EC 2.3.1.179). Catalysed by 3-oxoacyl-[acyl-carrier-protein] synthase II: fabF.
14) 3-Oxodecanoyl-[acp] => (3R)-3-Hydroxydecanoyl-[acyl-carrier protein]. (3R)-3-Hydroxydecanoyl-[acyl-carrier protein] + NADP+ <=> 3-Oxodecanoyl-[acp] + NADPH (R04534, EC 1.1.1.100). Catalysed by 3-oxoacyl-[acyl-carrier protein] reductase: fabG, SULAZ_0183.
15) (3R)-3-Hydroxydecanoyl-[acyl-carrier protein] => trans-Dec-2-enoyl-[acp]. (3R)-3-Hydroxydecanoyl-[acyl-carrier protein] <=> trans-Dec-2-enoyl-[acp] + H2O (R04535, EC 4.2.1.59). Catalysed by 3-hydroxyacyl-[acyl-carrier-protein] dehydratase: fabZ.
16) trans-Dec-2-enoyl-[acp] => Decanoyl-[acp]. Decanoyl-[acp] + NAD+ <=> trans-Dec-2-enoyl-[acp] + NADH + H+ (R04961, EC 1.3.1.9). Catalysed by enoyl-[acyl-carrier protein] reductase I: SULAZ_1230. Alternatively: Decanoyl-[acp] + NADP+ <=> trans-Dec-2-enoyl-[acp] + NADPH + H+ (R04962, EC 1.3.1.10). Catalysed by enoyl-[acyl-carrier protein] reductase I: SULAZ_1230.
17) Decanoyl-[acp] + Malonyl-[acyl-carrier protein] => 3-Oxododecanoyl-[acp]. Decanoyl-[acp] + Malonyl-[acyl-carrier protein] <=> 3-Oxododecanoyl-[acp] + CO2 + Acyl-carrier protein (R04963, EC 2.3.1.179). Catalysed by 3-oxoacyl-[acyl-carrier-protein] synthase II: fabF.
18) 3-Oxododecanoyl-[acp] => (3R)-3-Hydroxydodecanoyl-[acyl-carrier protein]. (3R)-3-Hydroxydodecanoyl-[acyl-carrier protein] + NADP+ <=> 3-Oxododecanoyl-[acp] + NADPH + H+ (R04964, EC 1.1.1.100). Catalysed by 3-oxoacyl-[acyl-carrier protein] reductase: fabG, SULAZ_0183.
19) (3R)-3-Hydroxydodecanoyl-[acyl-carrier protein] => trans-Dodec-2-enoyl-[acp]. (3R)-3-Hydroxydodecanoyl-[acyl-carrier protein] <=> trans-Dodec-2-enoyl-[acp] + H2O (R04965, EC 4.2.1.59). Catalysed by 3-hydroxyacyl-[acyl-carrier-protein] dehydratase: fabZ.
20) trans-Dodec-2-enoyl-[acp] => Dodecanoyl-[acyl-carrier protein]. Dodecanoyl-[acyl-carrier protein] + NAD+ <=> trans-Dodec-2-enoyl-[acp] + NADH + H+ (R04724, EC 1.3.1.9). Catalysed by enoyl-[acyl-carrier protein] reductase I: SULAZ_1230. Alternatively: Dodecanoyl-[acyl-carrier protein] + NADP+ <=> trans-Dodec-2-enoyl-[acp] + NADPH + H+ (R04725, EC 1.3.1.10). Catalysed by enoyl-[acyl-carrier protein] reductase I: SULAZ_1230.
21) Dodecanoyl-[acyl-carrier protein] + Malonyl-[acyl-carrier protein] => 3-Oxotetradecanoyl-[acp]. Dodecanoyl-[acyl-carrier protein] + Malonyl-[acyl-carrier protein] <=> 3-Oxotetradecanoyl-[acp] + CO2 + Acyl-carrier protein (R04726, EC 2.3.1.179). Catalysed by 3-oxoacyl-[acyl-carrier-protein] synthase II: fabF.
22) 3-Oxotetradecanoyl-[acp] => (3R)-3-Hydroxytetradecanoyl-[acyl-carrier protein]. (3R)-3-Hydroxytetradecanoyl-[acyl-carrier protein] + NADP+ <=> 3-Oxotetradecanoyl-[acp] + NADPH + H+ (R04566, EC 1.1.1.100). Catalysed by 3-oxoacyl-[acyl-carrier protein] reductase: fabG, SULAZ_0183.
23) (3R)-3-Hydroxytetradecanoyl-[acyl-carrier protein] => trans-Tetradec-2-enoyl-[acp]. (3R)-3-Hydroxytetradecanoyl-[acyl-carrier protein] <=> trans-Tetradec-2-enoyl-[acp] + H2O (R04568, EC 4.2.1.59). Catalysed by 3-hydroxyacyl-[acyl-carrier-protein] dehydratase: fabZ.
24) trans-Tetradec-2-enoyl-[acp] => Tetradecanoyl-[acp]. Tetradecanoyl-[acp] + NAD+ <=> trans-Tetradec-2-enoyl-[acp] + NADH + H+ (R04966, EC 1.3.1.9). Catalysed by enoyl-[acyl-carrier protein] reductase I: SULAZ_1230. Alternatively: Tetradecanoyl-[acp] + NADP+ <=> trans-Tetradec-2-enoyl-[acp] + NADPH + H+ (R04967, EC 1.3.1.10). Catalysed by enoyl-[acyl-carrier protein] reductase I: SULAZ_1230.
25) Tetradecanoyl-[acp] + Malonyl-[acyl-carrier protein] => 3-Oxohexadecanoyl-[acp]. Tetradecanoyl-[acp] + Malonyl-[acyl-carrier protein] <=> 3-Oxohexadecanoyl-[acp] + CO2 + Acyl-carrier protein (R04968, EC 2.3.1.179). Catalysed by 3-oxoacyl-[acyl-carrier-protein] synthase II: fabF.
26) 3-Oxohexadecanoyl-[acp] => (3R)-3-Hydroxypalmitoyl-[acyl-carrier protein]. (3R)-3-Hydroxypalmitoyl-[acyl-carrier protein] + NADP+ <=> 3-Oxohexadecanoyl-[acp] + NADPH + H+ (R04543, EC 1.1.1.100). Catalysed by 3-oxoacyl-[acyl-carrier protein] reductase: fabG, SULAZ_0183.
27) (3R)-3-Hydroxypalmitoyl-[acyl-carrier protein] => trans-Hexadec-2-enoyl-[acp]. (3R)-3-Hydroxypalmitoyl-[acyl-carrier protein] <=> trans-Hexadec-2-enoyl-[acp] + H2O (R04544, EC 4.2.1.59). Catalysed by 3-hydroxyacyl-[acyl-carrier-protein] dehydratase: fabZ.
28) trans-Hexadec-2-enoyl-[acp] => Hexadecanoyl-[acp]. Hexadecanoyl-[acp] + NAD+ <=> trans-Hexadec-2-enoyl-[acp] + NADH + H+ (R04969, EC 1.3.1.9). Catalysed by enoyl-[acyl-carrier protein] reductase I: SULAZ_1230. Alternatively: Hexadecanoyl-[acp] + NADP+ <=> trans-Hexadec-2-enoyl-[acp] + NADPH + H+ (R04970, EC 1.3.1.10). Catalysed by enoyl-[acyl-carrier protein] reductase I: SULAZ_1230.

Fatty acid biosynthesis, initiation (module M00082, complete in this genome)
1) Acetyl-CoA => Malonyl-CoA. ATP + Acetyl-CoA + HCO3- <=> ADP + Orthophosphate + Malonyl-CoA (R00742, EC 6.4.1.2). Catalysed by acetyl-CoA carboxylase, biotin carboxylase subunit: accC_1 (SULAZ_0507); acetyl-CoA carboxylase carboxyl transferase subunit alpha: accA (SULAZ_0300); acetyl-CoA carboxylase carboxyl transferase subunit beta: accD (SULAZ_1074); acetyl-CoA carboxylase biotin carboxyl carrier protein: accB (SULAZ_0421).
2) Malonyl-CoA => Malonyl-[acyl-carrier protein]. Malonyl-CoA + Acyl-carrier protein <=> CoA + Malonyl-[acyl-carrier protein] (R01626, EC 2.3.1.39). Catalysed by [acyl-carrier-protein] S-malonyltransferase: fabD (SULAZ_1520).
3) From the substrate of step 1: Acetyl-CoA => Acetyl-[acyl-carrier protein]. Reaction R01624. No gene is listed for this step.
4) Acetyl-[acyl-carrier protein] + Malonyl-[acyl-carrier protein] => Acetoacetyl-[acp]. Reaction R04355 (fabF), as in step 1 of module M00083.
  Alternative to steps 3-4: Acetyl-CoA + Malonyl-[acyl-carrier protein] => Acetoacetyl-[acp]. Acetyl-CoA + Malonyl-[acyl-carrier protein] <=> Acetoacetyl-[acp] + CoA + CO2 (R10707, EC 2.3.1.180). Catalysed by 3-oxoacyl-[acyl-carrier-protein] synthase III: SULAZ_1565.

Further reactions
  Hexadecanoic acid => Palmitoyl-CoA. ATP + Hexadecanoic acid + CoA <=> AMP + Palmitoyl-CoA + Diphosphate (R01280, EC 6.2.1.3). Catalysed by long-chain-fatty-acid---CoA ligase: SULAZ_0882.
  Hexadecanoyl-[acp] => 3-Oxostearoyl-[acp]. Hexadecanoyl-[acp] + Malonyl-[acyl-carrier protein] <=> 3-Oxostearoyl-[acp] + Acyl-carrier protein + CO2 (R07762, EC 2.3.1.179). Catalysed by 3-oxoacyl-[acyl-carrier-protein] synthase II: fabF.
  3-Oxostearoyl-[acp] => (3R)-3-Hydroxyoctadecanoyl-[acyl-carrier protein]. 3-Oxostearoyl-[acp] + NADPH + H+ <=> (3R)-3-Hydroxyoctadecanoyl-[acyl-carrier protein] + NADP+ (R07763, EC 1.1.1.100). Catalysed by 3-oxoacyl-[acyl-carrier protein] reductase: fabG, SULAZ_0183.
  (3R)-3-Hydroxyoctadecanoyl-[acyl-carrier protein] => (2E)-Octadecenoyl-[acp]. (3R)-3-Hydroxyoctadecanoyl-[acyl-carrier protein] <=> (2E)-Octadecenoyl-[acp] + H2O (R07764, EC 2.3.1.-, 4.2.1.-). Catalysed by 3-hydroxyacyl-[acyl-carrier-protein] dehydratase: fabZ.
  (2E)-Octadecenoyl-[acp] => Octadecanoyl-[acyl-carrier protein]. (2E)-Octadecenoyl-[acp] + NADH + H+ <=> Octadecanoyl-[acyl-carrier protein] + NAD+ (R07765, EC 1.3.1.9). Catalysed by enoyl-[acyl-carrier protein] reductase I: SULAZ_1230.

Modules complete in this genome
  beta-Oxidation, acyl-CoA synthesis (M00086)
  Fatty acid biosynthesis, initiation (M00082)
  Fatty acid biosynthesis, elongation (M00083)
